84030.0 (lanl/friendlyNets): Fructose and mannose metabolism
Organism: Lacrimispora saccharolytica
10 reactions and 13 genes.
The model file names no subsystems; reactions are grouped by the subsystem or pathway that their identifiers have in BiGG, VMH, KEGG or MetaCyc, so a group may be only a fragment of its pathway.

- L-Sorbose + Protein N-pros-phosphohistidine ⇌ L-Sorbose 1P + Protein histidine in the cytosol. Protein-N(pai)-phosphohistidine:sugar N(pai)-phosphotransferase (EC 2.7.1.69), encoded by QRV19249.1 or QRV18953.1 or QRV21627.1 or QRV19162.1 or QRV21225.1.
- ATP + D-fructose-1-phosphate → ADP + H+ + D-fructose-1,6-bisphosphate in the cytosol. ATP:D-fructose-1-phosphate 6-phosphotransferase (EC 2.7.1.56), encoded by QRV19432.1 or QRV20791.1.
- D-fructose-1-phosphate ⇌ D-Glyceraldehyde + Glycerone-phosphate in the cytosol. D-Fructose 1-phosphate D-glyceraldehyde-3-phosphate-lyase (EC 4.1.2.13), encoded by QRV18720.1.
- L-Rhamnulose 1-phosphate ⇌ Glycerone-phosphate + L-Lactaldehyde in the cytosol. L-Rhamnulose-1-phosphate lactaldehyde-lyase (EC 4.1.2.19), encoded by QRV18236.1.
- Sorbitol + NAD ⇌ NADH + H+ + D-Fructose in the cytosol. D-Glucitol:NAD+ 2-oxidoreductase (EC 1.1.1.124, 1.1.1.138, 1.1.1.14), encoded by QRV21105.1.
- L-Rhamnose ⇌ L-Rhamnulose in the cytosol. L-Rhamnose ketol-isomerase (EC 5.3.1.14), encoded by QRV18237.1.
- L-Rhamnulose + ATP → L-Rhamnulose 1-phosphate + ADP + H+ in the cytosol. ATP:L-rhamnulose 1-phosphotransferase (EC 2.7.1.5), encoded by QRV18238.1.
- beta-L-Rhamnose ⇌ L-Rhamnulose in the cytosol. L-Rhamnose ketol-isomerase (EC 5.3.1.14), encoded by QRV18237.1.
- alpha-L-Rhamnose ⇌ L-Rhamnulose in the cytosol. L-Rhamnose ketol-isomerase (EC 5.3.1.14), encoded by QRV18237.1.
- D-mannose-6-phosphate ⇌ D-Mannose1-phosphate in the cytosol. D-Mannose 6-phosphate 1,6-phosphomutase (EC 5.4.2.8), encoded by QRV20314.1.